Oxidative phosphorylation in Saccharomyces cerevisiae S288C
Subsystem of The Consensus Genome-Scale Metabolic Model of Yeast (hongzhonglu/digital_cell_course), a genome-scale metabolic model of Saccharomyces cerevisiae S288C. It holds 10 reactions and 53 genes.

- ADP [mitochondrion] + 3 H+ [cytoplasm] + phosphate [mitochondrion] → ATP [mitochondrion] + 2 H+ [mitochondrion] + H2O [mitochondrion]. ATP synthase (EC 3.6.3.14), encoded by ATP8 and ATP6 and OLI1 and ATP1 and ATP3 and ATP16 and ATP5 and ATP17 and ATP2 and ATP7 and ATP14 and ATP18 and ATP4 and ATP15 and TIM11 and ATP20 and ATP19. PMID 6223276, 10576729. MetaNetX MNXR96136.
- diphosphate + H2O → H+ + 2 phosphate in the cytoplasm. inorganic diphosphatase (EC 3.6.1.1), encoded by IPP1. PMID 8224193. KEGG R00004; MetaNetX MNXR100808.
- H+ [cytoplasm] + NADH [cytoplasm] + ubiquinone-6 [mitochondrion] → NAD [cytoplasm] + ubiquinol-6 [mitochondrion]. NADH dehydrogenase, cytosolic/mitochondrial (EC 1.6.5.9), encoded by NDE2 or NDE1. PMID 9733747. MetaNetX MNXR101868.
- H+ + NADH + ubiquinone-6 → NAD + ubiquinol-6 in the mitochondrion. NADH:ubiquinone oxidoreductase (EC 1.6.5.9), encoded by NDI1. MetaNetX MNXR101869.
- H2O + polyphosphate ⇌ H+ + 2 phosphate in the vacuole. polyphosphate phosphohydrolase, v (EC 3.6.1.10, 3.6.1.11), encoded by PPX1 or PPN1. KEGG R03042; MetaNetX MNXR107906. Volatile esters and polyphosphate curation (PR #337)
- H2O + polyphosphate ⇌ H+ + 2 phosphate in the mitochondrion. polyphosphate phosphohydrolase, m (EC 3.6.1.10, 3.6.1.11), encoded by PPX1 or PPN1. KEGG R03042. Volatile esters and polyphosphate curation (PR #337)
- H2O + polyphosphate ⇌ H+ + 2 phosphate in the nucleus. polyphosphate phosphohydrolase, n (EC 3.6.1.10, 3.6.1.11), encoded by PPX1 or PPN1. KEGG R03042. Volatile esters and polyphosphate curation (PR #337)
- ferrocytochrome c [mitochondrion] + 1.266 H+ [mitochondrion] + 0.25 oxygen [mitochondrion] → ferricytochrome c [mitochondrion] + 0.633 H+ [cytoplasm] + 0.5 H2O [mitochondrion]. ferrocytochrome-c:oxygen oxidoreductase (EC 1.9.3.1), encoded by (COX1 and COX2 and COX3 and COX9 and CYC7 and COX4 and COX13 and COX6 and COX5B and COX12 and COX8 and COX7) or (COX1 and COX2 and COX3 and COX9 and CYC7 and COX4 and COX13 and COX6 and COX12 and COX8 and COX7 and COX5A) or (COX1 and COX2 and COX3 and COX9 and COX4 and COX13 and COX6 and COX5B and CYC1 and COX12 and COX8 and COX7) or (COX1 and COX2 and COX3 and COX9 and COX4 and COX13 and COX6 and CYC1 and COX12 and COX8 and COX7 and COX5A) or (COX1 and COX2 and COX3 and COX9 and COX23 and COX20 and COX18 and COX16 and COX11 and COX19). PMID 21964735. KEGG R00081; MetaNetX MNXR138955. MetaNetX ID curated (PR #220)
- 2 ferricytochrome c [mitochondrion] + 1.266 H+ [mitochondrion] + ubiquinol-6 [mitochondrion] → 2 ferrocytochrome c [mitochondrion] + 2.532 H+ [cytoplasm] + ubiquinone-6 [mitochondrion]. ubiquinol:ferricytochrome c reductase (EC 1.10.2.2), encoded by (COB and COR1 and QCR7 and RIP1 and CYC7 and QCR6 and QCR9 and QCR10 and QCR8 and CYT1 and QCR2) or (COB and COR1 and QCR7 and RIP1 and QCR6 and QCR9 and QCR10 and QCR8 and CYC1 and CYT1 and QCR2).
- 2 ferricytochrome c [mitochondrion] + 2 thiosulfate [cytoplasm] ⇌ 2 ferrocytochrome c [mitochondrion] + tetrathionate [cytoplasm]. thiosulfate:ferricytochrome-c oxidoreductase (EC 1.8.2.2), no gene assigned. KEGG R00029; MetaNetX MNXR138952. added after the Biolog update (PR #149); R00029;tetrathionate_S Source | MetaNetX ID curated (PR #220) | KEGG ID curated (PR #220) | model.S(2597,3743) curated (PR #222) | model.S(2598,3743) curated (PR #222)